L-glutamine degradation I in an organism or community that the file does not name
Subsystem of BT (cumbof/muODE), a genome-scale metabolic model of an organism or community that the file does not name. It holds 4 reactions and 2 genes.

1. L-Glutamine amidohydrolase (rxn00189_c0), EC 3.5.1.38, 3.5.1.1
   H2O + L-Glutamine -> L-Glutamate + NH3  (cytosol)
   Genes: CP092641_1_4113
   KEGG R00256; MetaNetX MNXR100030

2. L-Asparagine amidohydrolase (rxn00342_c0), EC 3.5.1.38, 3.5.1.1
   H2O + L-Asparagine -> NH3 + L-Aspartate  (cytosol)
   Genes: CP092641_1_4113
   KEGG R00485; MetaNetX MNXR96056

3. L-Aspartate ammonia-lyase (rxn00347_c0), EC 4.3.1.1
   L-Aspartate -> NH3 + Fumarate  (cytosol)
   Genes: CP092641_1_4113 or CP092641_1_612
   KEGG R00490; MetaNetX MNXR96099

4. D-Glutamine amidohydrolase (rxn01153_c0), EC 3.5.1.38, 3.5.1.1
   H2O + D-Glutamine -> NH3 + D-Glutamate  (cytosol)
   Genes: CP092641_1_4113
   KEGG R01579; MetaNetX MNXR107063